reduced_model_S27 (LewisLabUCSD/iCHO3K): INOSITOL PHOSPHATE METABOLISM
Organism: an organism or community that the file does not name
35 reactions and 93 genes.

- h2o + 1-phosphatidyl-1d-myo-inositol 5-phosphate(3-) => phosphate + 1-phosphatidyl-1d-myo-inositol(1-) in the Golgi apparatus. Phosphatidylinositol-3, 4, 5-Trisphosphate 3-Phosphatase, encoded by LOC100753123 or Pten.
- udp-n-acetyl-d-glucosamine + 1-phosphatidyl-1d-myo-inositol(1-) => H+ + udp c9h11n2o12p2 + 6-(n-acetyl-alpha-d-glucosaminyl)-1-phosphatidyl-1d-myo-inositol(1-) in the endoplasmic reticulum. Phosphatidylinositol N-Acetylglucosaminyltransferase, encoded by Pigq or Pigh or Pigc or Pyurf or Piga or LOC100769454 or Pigy.
- h2o + 6-(n-acetyl-alpha-d-glucosaminyl)-1-phosphatidyl-1d-myo-inositol(1-) => acetate + 6-(alpha-d-glucosaminyl)-1-phosphatidyl-1d-myo-inositol in the endoplasmic reticulum. N-Acetylglucosaminylphosphatidylinositol Deacetylase, encoded by Pigl.
- palmitoyl-coa (n-c16:0coa) + 6-(alpha-d-glucosaminyl)-1-phosphatidyl-1d-myo-inositol => CoA + glucosaminyl-acylphosphatidylinositol in the endoplasmic reticulum. HMR_7187, encoded by Pigw.
- d-glucose 6-phosphate => 1d-myo-inositol 1-phosphate(2-) in the cytosol. Myo-Inositol-1-Phosphate Synthase (EC 5.5.1.4), encoded by Isyna1.
- h2o + 1d-myo-inositol 1-phosphate(2-) => phosphate + myo-inositol in the cytosol. myo-inositol 1-phosphatase (EC 3.1.3.25), encoded by Impa1 or Impa2 or Mtmr1 or Mtmr2.
- d-glucose 6-phosphate => 1d-myo-inositol 3-phosphate(2-) in the cytosol. 1D-Myo-Inositol-3-Phosphate Lyase (Isomerizing) (EC 5.5.1.4), encoded by Isyna1.
- h2o + 1d-myo-inositol 3-phosphate(2-) => phosphate + myo-inositol in the cytosol. myo-inositol 3-phosphatase (EC 3.1.3.25), encoded by Impa1 or Impa2.
- h2o + 1-phosphatidyl-1d-myo-inositol(1-) => H+ + Diacylglycerol + 1d-myo-inositol 1-phosphate(2-) in the cytosol. phosphatidylinositol phospholipase C, encoded by Plcb1 or Plcg2 or Plch1 or Plcd3 or Plcz1 or Plcd4 or Plch2 or Plcg1 or Plce1 or Plcxd2 or Plcb4 or Plcb3 or Plcl1 or Plcb2 or Plcd1.
- h2o + 1-phosphatidyl-1d-myo-inositol 3,5-bisphosphate(5-) => phosphate + 1-phosphatidyl-1d-myo-inositol 3-phosphate(3-) in the cytosol. HMR 6545, encoded by Mtmr7 or Phpt1 or Mtmr1 or Mtmr2 or Tns2 or Nt5dc3 or Fig4 or Plppr5 or Nt5c or Sgpp1 or Ctdspl2 or Ptprq or Mtmr6 or Dusp11 or Ptpdc1 or Plpp7 or Sgpp2 or Mtmr14 or Inppl1 or Pmpca or Inpp5f or Nt5m or Plpp6 or Sacm1l or LOC100758361.
- atp c10h12n5o13p3 + 1-phosphatidyl-1d-myo-inositol 3-phosphate(3-) => H+ + adp c10h12n5o10p2 + 1-phosphatidyl-1d-myo-inositol 3,4-bisphosphate(5-) in the cytosol. phosphatidylinositol 3-phosphate 4-kinase, encoded by LOC100750926 or Pip5k1a or Pip5k1c or Pip4k2b or Pip4k2a.
- h2o + 1-phosphatidyl-1d-myo-inositol 3,4-bisphosphate(5-) => phosphate + 1-phosphatidyl-1d-myo-inositol 4-phosphate(3-) in the cytosol. Phosphatidylinositol-3, 4, 5-Trisphosphate 3-Phosphatase (EC 3.1.3.64, 3.1.3.67), encoded by Pten or LOC100753123.
- h2o + 1-phosphatidyl-1d-myo-inositol 4-phosphate(3-) => H+ + Diacylglycerol + 1d-myo-inositol 1,4-bisphosphate in the cytosol. phosphatidylinositol 4-phosphate phospholipase C, encoded by Plcz1 or Plcd3 or Plcxd2 or Plcd1 or Plce1 or Plcg2 or Plcb4 or Plcb1 or Plcb3 or Plcg1 or Plcl1 or Plcb2 or Plch2 or Plch1 or Plcd4.
- h2o + 1d-myo-inositol 1,4-bisphosphate => phosphate + 1d-myo-inositol 4-phosphate(2-) in the cytosol. inositol-1,4-bisphosphate 1-phosphatase (EC 3.1.3.57), encoded by LOC100755639 or Inpp1.
- h2o + 1d-myo-inositol 4-phosphate(2-) => phosphate + myo-inositol in the cytosol. myo-inositol 4-phosphatase (EC 3.1.3.25), encoded by Impa1 or Impa2.
- h2o + 1-phosphatidyl-1d-myo-inositol 3,4,5-trisphosphate(7-) => phosphate + 1-phosphatidyl-1d-myo-inositol 3,5-bisphosphate(5-) in the cytosol. Phosphatidylinositol-3, 4, 5-Trisphosphate 3-Phosphatase, encoded by LOC100753123 or Pten.
- h2o + 1d myo inositol 1 3 4 5 tetrakisphosphate c6h8o18p4 => phosphate + 1d myo inositol 1 4 5 trisphosphate c6h9o15p3 in the cytosol. D-Myo-Inositol 1, 3, 4, 5-Tetrakisphosphate 3-Phosphohydrolase, encoded by Minpp1.
- atp c10h12n5o13p3 + 1d myo inositol 1 4 5 trisphosphate c6h9o15p3 => H+ + adp c10h12n5o10p2 + 1d myo inositol 1 3 4 5 tetrakisphosphate c6h8o18p4 in the cytosol. inositol-1,4,5-trisphosphate 3-kinase, encoded by Itpka or Itpkc or Itpkb.
- h2o + 1d myo inositol 1 3 4 5 tetrakisphosphate c6h8o18p4 => phosphate + 1d-myo-inositol 1,3,4-trisphosphate in the cytosol. inositol-1,3,4,5-trisphosphate 5-phosphatase, encoded by Inpp5d or Synj1 or Inppl1 or Inpp5j or Synj1 or Inpp5j or Inpp5b or Inpp5e or Inpp5a.
- atp c10h12n5o13p3 + 1d-myo-inositol 1,3,4-trisphosphate => H+ + adp c10h12n5o10p2 + 1d myo inositol 1 3 4 5 tetrakisphosphate c6h8o18p4 in the cytosol. ATP:1D-Myo-Inositol-1, 3, 4-Trisphosphate 5-Phosphotransferase, encoded by Itpk1.
- h2o + 1d myo inositol 1 4 5 trisphosphate c6h9o15p3 => phosphate + 1d-myo-inositol 1,4-bisphosphate in the cytosol. inositol-1,4,5-trisphosphate 5-phosphatase, encoded by Inpp5d or Synj1 or Inppl1 or Inpp5j or Synj1 or Inpp5j or Inpp5b or Inpp5e or Inpp5a.
- atp c10h12n5o13p3 + Phytic acid => H+ + adp c10h12n5o10p2 + 5 diphosphoinositol pentakisphosphate c6h6o27p7 in the cytosol. ATP:1D-Myo-Inositol-Hexakisphosphate 5-Phosphotransferase, encoded by Ip6k2 or Ppip5k2 or Ip6k3 or Ppip5k1 or Ip6k1.
- h2o + 5 diphosphoinositol pentakisphosphate c6h6o27p7 => phosphate + Phytic acid in the cytosol. 5-diphosphoinositol-1,2,3,4,6-pentakisphosphate diphosphohydrolase (EC 3.6.1.52), encoded by LOC100758392 or Nudt4 or LOC103158569 or Ip6k3 or Ip6k1.
- h2o + Phytic acid => H+ + phosphate + myo-inositol 1,3,4,5,6-pentakisphosphate(10-) in the cytosol. inositol-1,2,3,4,5,6-hexaphosphate 2-phosphatase, encoded by Minpp1.
- atp c10h12n5o13p3 + myo-inositol 1,3,4,5,6-pentakisphosphate(10-) => adp c10h12n5o10p2 + Phytic acid in the cytosol. inositol-1,3,4,5,6-pentakisphosphate 2-kinase, encoded by Ippk.
- h2o + Phytic acid => H+ + phosphate + myo-inositol 1,3,4,5,6-pentakisphosphate(10-) in the cytosol. diphosphoinositol-1,3,4,6-tetrakisphosphate diphosphohydrolase, encoded by Ip6k3 or Ip6k1 or LOC100758392 or Nudt4 or LOC103158569.
- atp c10h12n5o13p3 + Phytic acid => H+ + adp c10h12n5o10p2 + 5 diphosphoinositol pentakisphosphate c6h6o27p7 in the nucleus. inositol hexakisphosphate kinase, nuclear (EC 2.7.4.21), encoded by Ip6k2 or Ip6k3 or Ip6k1.
- h2o + 5 diphosphoinositol pentakisphosphate c6h6o27p7 => phosphate + Phytic acid in the nucleus. 5-diphosphoinositol-1,2,3,4,6-pentakisphosphate diphosphohydrolase, nuclear (EC 3.6.1.52), encoded by Ip6k2 or Ip6k1 or Ip6k3 or Nudt4 or LOC100758392 or LOC103158569.
- h2o + Phytic acid => H+ + phosphate + myo-inositol 1,3,4,5,6-pentakisphosphate(10-) in the nucleus. diphosphoinositol-1,3,4,6-tetrakisphosphate diphosphohydrolase, nucleus, encoded by Ip6k3 or Ip6k2 or Ip6k1 or LOC100758392 or LOC103158569.
- h2o + 1-phosphatidyl-1d-myo-inositol 3,4,5-trisphosphate(7-) => phosphate + 1-phosphatidyl-1d-myo-inositol 3,4-bisphosphate(5-) in the cytosol. phosphatidylinositol-3,4,5-trisphosphate 5-phosphatase, encoded by Inpp5b or Inpp5j or Inpp5d or Inppl1 or Synj2 or Inpp5e or Synj1 or Inpp5j or Synj1 or Inpp5a.
- atp c10h12n5o13p3 + phosphatidylinositol 4,5-bisphosphate => H+ + adp c10h12n5o10p2 + 1-phosphatidyl-1d-myo-inositol 3,4,5-trisphosphate(7-) in the cytosol. phosphatidylinositol 4,5-bisphosphate 3-kinase, encoded by (Pik3ca or Pik3cb or Pik3cd) and (Pik3r1 or Pik3r2 or LOC100774067).
- h2o + phosphatidylinositol 4,5-bisphosphate => phosphate + 1-phosphatidyl-1d-myo-inositol 5-phosphate(3-) in the cytosol. phosphatidylinositol-4,5-bisphosphate 4-phosphatase, encoded by Pip4p1 or Pip4p2.
- atp c10h12n5o13p3 + 1-phosphatidyl-1d-myo-inositol 5-phosphate(3-) => H+ + adp c10h12n5o10p2 + phosphatidylinositol 4,5-bisphosphate in the cytosol. phosphatidylinositol-5-phosphate 4-kinase, encoded by Pip4k2c or Pip4k2a or Pip4k2b.
- h2o + phosphatidylinositol 4,5-bisphosphate => phosphate + 1-phosphatidyl-1d-myo-inositol 4-phosphate(3-) in the cytosol. phosphatidylinositol-4,5-bisphosphate 5-phosphatase, encoded by Inpp5b or Synj1 or Inpp5e or Inpp5j or Inpp5k or Synj2 or Ocrl.
- h2o + phosphatidylinositol 4,5-bisphosphate => H+ + Diacylglycerol + 1d myo inositol 1 4 5 trisphosphate c6h9o15p3 in the cytosol. phosphatidylinositol 4,5-bisphosphate phospholipase C, encoded by Plcz1 or Plcd3 or Plcxd2 or Plch1 or Plce1 or Plcg2 or Plcb4 or Plcb1 or Plcb3 or Plcg1 or Plcl1 or Plcd4 or Plcb2 or Plch2 or Plcd1.